thymine degradation in an organism or community that the file does not name
Subsystem of filtered-Reactions.tbl (DriesClose/Validation-PaRMMoSaHN), a genome-scale metabolic model of an organism or community that the file does not name. It holds 6 reactions and 5 genes.

reaction | equation | compartment | EC | gene rule | PMID
rxn00720_c0: 5,6-Dihydrouracil:NADP+ oxidoreductase | NADP + Hydrouracil ⇌ H+ + NADPH + Uracil | cytosol | 1.3.1.2 | OCPOBL_03960 or OCPOBL_08385 or OCPOBL_11215 or OCPOBL_18810 | -
rxn01028_c0: 5,6-Dihydrothymine:NADP+ oxidoreductase | NADP + Dihydrothymine ⇌ H+ + NADPH + Thymine | cytosol | 1.3.1.2 | OCPOBL_03960 or OCPOBL_08385 or OCPOBL_11215 or OCPOBL_18810 | -
rxn01626_c0: 5,6-Dihydrouracil amidohydrolase | H2O + Hydrouracil → H+ + 3-Ureidopropanoate | cytosol | 3.5.2.2 | OCPOBL_28690 | -
rxn02190_c0: 5,6-Dihydrothymine amidohydrolase | H2O + Dihydrothymine ⇌ H+ + 3-Ureidoisobutyrate | cytosol | 3.5.2.2 | OCPOBL_28690 | -
rxn11754_c0: 5,6-dihydro-5-fluorouracil:NADP+ 5-oxidoreductase | H+ + NADPH + 5-FU ⇌ NADP + 5-Fluorodihydrouracil | cytosol | 1.3.1.2 | OCPOBL_03960 or OCPOBL_08385 or OCPOBL_11215 or OCPOBL_18810 | -
rxn11755_c0: 5,6-dihydro-5-fluorouracil amidohydrolase | H2O + 5-Fluorodihydrouracil ⇌ H+ + 2-Fluoro-3-ureidopropionic acid | cytosol | 3.5.2.2 | OCPOBL_28690 | -